Glyoxylate and dicarboxylate metabolism in Lacticaseibacillus casei T71499
Subsystem of Lactobacillus casei T71499 (Tjmoutinho/Lactobacillus), a genome-scale metabolic model of Lacticaseibacillus casei T71499. It holds 7 reactions and 11 genes.
The model file names no subsystems; reactions are grouped by the subsystem or pathway that their identifiers have in BiGG, VMH, KEGG or MetaCyc, so a group may be only a fragment of its pathway.

- NAD + Glycine + Tetrahydrofolate ⇌ NADH + CO2 + NH3 + 5-10-Methylenetetrahydrofolate in the cytosol. glycine synthase (EC 1.4.4.2, 1.8.1.4, 2.1.2.10), encoded by 1051658_._3_._peg_._1834 or 1051658_._3_._peg_._1835.
- 4-Hydroxy-2-oxoglutarate ⇌ Pyruvate + Glyoxalate in the cytosol. 4-hydroxy-2-oxoglutarate glyoxylate-lyase (pyruvate-forming) (EC 4.1.3.16, 4.1.3.42), encoded by ((1051658_._3_._peg_._2705 or 1051658_._3_._peg_._2706 or 1051658_._3_._peg_._2752 or 1051658_._3_._peg_._61) and (1051658_._3_._peg_._2752 or 1051658_._3_._peg_._61)) or (1051658_._3_._peg_._2752 or 1051658_._3_._peg_._61).
- NADP + Glycolate ⇌ NADPH + Glyoxalate + H+ in the cytosol. Glycolate:NADP+ oxidoreductase (EC 1.1.1.26, 1.1.1.79), encoded by 1051658_._3_._peg_._388 and 1051658_._3_._peg_._388.
- NAD + Glycolate ⇌ NADH + Glyoxalate + H+ in the cytosol. Glycolate:NAD+ oxidoreductase (EC 1.1.1.26, 1.1.1.29, 1.1.99.14), encoded by (1051658_._3_._peg_._388 and 1051658_._3_._peg_._388) or 1051658_._3_._peg_._388.
- H2O + 2-Phosphoglycolate → Phosphate + Glycolate in the cytosol. 2-Phosphoglycolate phosphohydrolase (EC 3.1.3.18), encoded by 1051658_._3_._peg_._814.
- H+ + Hydroxypyruvate ⇌ CO2 + Glycolaldehyde in the cytosol. hydroxypyruvate carboxy-lyase (glycolaldehyde-forming) (EC 4.1.1.40), encoded by 1051658_._3_._peg_._1249 or 1051658_._3_._peg_._1250.
- H2O + NAD + Glycolaldehyde → NADH + 2 H+ + Glycolate in the cytosol. glycolaldehyde:NAD+ oxidoreductase (EC 1.2.1.21), encoded by 1051658_._3_._peg_._2458.